76859.52 (emmamglass/Bacterial_Pathogens_GENRE_Database): Amino sugar and nucleotide sugar metabolism
Organism: Fusobacterium animalis
15 reactions and 13 genes.
The model file names no subsystems; reactions are grouped by the subsystem or pathway that their identifiers have in BiGG, VMH, KEGG or MetaCyc, so a group may be only a fragment of its pathway.
Identifiers like fhw:RN87_00975 are KEGG genes, often of other species, which seem to stand in for this genome's matching genes.

1. rxn04703, EC 1.1.1.-
   UDP-N-acetyl-D-galactosamine + H2O + 2 NAD ⇌ UDP-N-acetyl-D-galactosaminuronic acid + 2 NADH + 3 H+  (cytosol)
   Genes: fhw:RN87_00975

2. UDP-2,4-bis(acetamido)-2,4,6-trideoxy-beta-L-altropyranose hydrolase, EC 3.6.1.57
   UDP-2,4-bis(acetamido)-2,4,6-trideoxy-beta-L-altropyranose + H2O ⇌ 2,4-Bis(acetamido)-2,4,6-trideoxy-beta-L-altropyranose + UDP  (cytosol)
   Genes: jeo:JMA_28180

3. 2,3-diacetamido-2,3-dideoxy-alpha-D-glucuronate 2-epimerase, EC 5.1.3.23
   UDP-2,3-diacetamido-2,3-dideoxy-alpha-D-glucuronate ⇌ UDP-2,3-diacetamido-2,3-dideoxy-alpha-D-mannuronate  (cytosol)
   Genes: elm:ELI_2561

4. Protein-N(pai)-phosphohistidine:sugar N(pai)-phosphotransferase, EC 2.7.1.69
   N-Acetylmuramate + Protein N-pros-phosphohistidine ⇌ 2-acetamido-3-O-[(1R)-1-carboxylatoethyl]-2-deoxy-6-O-phosphonato-beta-D-glucopyranose + Protein histidine  (cytosol)
   Genes: fne:FSDG_00547

5. Protein-N(pai)-phosphohistidine:sugar N(pai)-phosphotransferase, EC 2.7.1.69
   N-Acetyl-beta-D-glucosamine + Protein N-pros-phosphohistidine ⇌ N-Acetyl-D-glucosamine 6-phosphate + Protein histidine  (cytosol)
   Genes: fus:HMPREF0409_01715

6. N-Acetyl-D-glucosamine-6-phosphate amidohydrolase, EC 3.5.1.25
   N-Acetyl-D-glucosamine 6-phosphate + H2O ⇌ Acetate + D-Glucosamine phosphate  (cytosol)
   Genes: fne:FSDG_00946

7. Phosphoglucosamine Mutase, EC 5.4.2.10
   D-Glucosamine phosphate ⇌ D-Glucosamine1-phosphate  (cytosol)
   Genes: fus:HMPREF0409_01130

8. Glucosamine-1-Phosphate N-Acetyltransferase, EC 2.3.1.157
   D-Glucosamine1-phosphate + Acetyl-CoA → CoA + H+ + N-Acetyl-D-glucosamine1-phosphate  (cytosol)
   Genes: fne:FSDG_01520

9. Udp-N-Acetylglucosamine Diphosphorylase, EC 2.7.7.23
   N-Acetyl-D-glucosamine1-phosphate + UTP ⇌ PPi + UDP-N-acetylglucosamine  (cytosol)
   Genes: fne:FSDG_01520

10. Phosphoenolpyruvate:Udp-N-Acetyl-D-Glucosamine 1-Carboxyvinyl-Transferase, EC 2.5.1.7
   UDP-N-acetylglucosamine + Phosphoenolpyruvate → UDP-N-acetylglucosamine enolpyruvate + Phosphate  (cytosol)
   Genes: fne:FSDG_01669

11. UDP-N-acetylmuramate:NADP+ oxidoreductase, EC 1.1.1.158, 1.3.1.98
   NADP + UDP-MurNAc ⇌ NADPH + H+ + UDP-N-acetylglucosamine enolpyruvate  (cytosol)
   Genes: fne:FSDG_01765

12. UDP-N-acetylmuramate:NADP+ oxidoreductase, EC 1.1.1.158, 1.3.1.98
   UDP-MurNAc + NAD ⇌ NADH + H+ + UDP-N-acetylglucosamine enolpyruvate  (cytosol)
   Genes: fne:FSDG_01765

13. Udp-N-Acetylglucosamine Hydro-Lyase (Inverting; Udp-2-Acetamido-2,6-Dideoxy-Beta-L-Arabino-Hexos-4-Ulose-Forming), EC 4.2.1.115
   UDP-N-acetylglucosamine → UDP-2-acetamido-2,6-dideoxy-beta-L-arabino-4-hexulose + H2O  (cytosol)
   Genes: gah:GAH_01467

14. D-Glucosamine-6-Phosphate Aminohydrolase (Ketol Isomerizing), EC 3.5.99.6
   H2O + D-Glucosamine phosphate ⇌ NH3 + 6-O-phosphonato-beta-D-fructofuranose  (cytosol)
   Genes: fne:FSDG_00654

15. rxn07474, EC 2.6.1.87, 2.6.1.92
   UDP-L-Ara4O + L-Glutamate ⇌ UDP-L-Ara4N + 2-Oxoglutarate  (cytosol)
   Genes: ded:DHBDCA_p2675